AGORA2 Enterococcus faecium E1392: Transport, extracellular
Organism: Enterococcus faecium E1392
159 reactions and 198 genes.

- 1,2-Diacyl-sn-glycerol (dioctadecanoyl, n-C18:0) [extracellular space] => 1,2-Diacyl-sn-glycerol (dioctadecanoyl, n-C18:0) [cytosol]. 1,2 diacylglycerol transport (extracellular to cytoplasm, n-C18:0), no gene assigned.
- 1,5-Diaminopentane [cytosol] => 1,5-Diaminopentane [extracellular space]. 1,5-Diaminopentane (cadaverine) export, no gene assigned.
- 2-Oxobutanoate [extracellular space] + H+ [extracellular space] <=> 2-Oxobutanoate [cytosol] + H+ [cytosol]. 2-Oxobutanoate transport via proton symport, reversible, no gene assigned.
- Acetaldehyde [extracellular space] <=> Acetaldehyde [cytosol]. Acetaldehyde Reversible Transport, no gene assigned.
- N-acetyl-D-glucosamine [extracellular space] + H+ [extracellular space] => N-acetyl-D-glucosamine [cytosol] + H+ [cytosol]. N-acetylglucosamine transport via proton symport irreversible, no gene assigned.
- N-acetyl-D-glucosamine [extracellular space] + Phosphoenolpyruvate [cytosol] => N-acetyl-D-glucosamine 6-phosphate(2-) [cytosol] + Pyruvate [cytosol]. N-Acetyl-D-glucosamine transport via PEP:Pyr PTS (EC 2.7.1.69), encoded by (OI1_RS07175 or OI1_RS21590 or OI1_RS18320) and (OI1_RS07175 or OI1_RS21590 or OI1_RS18320) and unknown gene and OI1_RS22110.
- (R)-Acetoin [extracellular space] <=> (R)-Acetoin [cytosol]. R acetoin diffusion, no gene assigned.
- Acetate [extracellular space] <=> Acetate [cytosol]. acetate transporter, no gene assigned.
- Adenosine [extracellular space] + H+ [extracellular space] <=> Adenosine [cytosol] + H+ [cytosol]. Adenosine Transport Cnt3, no gene assigned.
- Adenosylcobalamin [extracellular space] + ATP [cytosol] + H2O [cytosol] => Adenosylcobalamin [cytosol] + ADP [cytosol] + H+ [cytosol] + phosphate [cytosol]. Adenosylcobalamin transport via ABC system, encoded by 1138894.3.396_58.peg.
- L-alanyl-L-aspartate [extracellular space] + ATP [cytosol] + H2O [cytosol] => ADP [cytosol] + L-alanyl-L-aspartate [cytosol] + H+ [cytosol] + phosphate [cytosol]. L-alanyl-L-aspartate transport via ABC system, encoded by (OI1_RS14855 or OI1_RS19280) or (OI1_RS14845 or OI1_RS19290) or (OI1_RS14860 or OI1_RS19285) or (OI1_RS19305 or OI1_RS14840).
- L-alanyl-L-glutamine [extracellular space] + ATP [cytosol] + H2O [cytosol] => ADP [cytosol] + L-alanyl-L-glutamine [cytosol] + H+ [cytosol] + phosphate [cytosol]. L-alanyl-L-glutamine transport via ABC system, encoded by (OI1_RS14855 or OI1_RS19280) or (OI1_RS14845 or OI1_RS19290) or (OI1_RS14860 or OI1_RS19285) or (OI1_RS14840 or OI1_RS19305).
- L-alanyl-L-glutamate [extracellular space] + ATP [cytosol] + H2O [cytosol] => ADP [cytosol] + L-alanyl-L-glutamate [cytosol] + H+ [cytosol] + phosphate [cytosol]. L-alanyl-L-glutamate transport via ABC system, encoded by (OI1_RS19280 or OI1_RS14855) or (OI1_RS14845 or OI1_RS19290) or (OI1_RS19285 or OI1_RS14860) or (OI1_RS19305 or OI1_RS14840).
- L-alanylglycine [extracellular space] + ATP [cytosol] + H2O [cytosol] => ADP [cytosol] + L-alanylglycine [cytosol] + H+ [cytosol] + phosphate [cytosol]. L-alanylglycine transport via ABC system, encoded by (OI1_RS19280 or OI1_RS14855) or (OI1_RS19290 or OI1_RS14845) or (OI1_RS14860 or OI1_RS19285) or (OI1_RS19305 or OI1_RS14840).
- L-alanyl-L-histidine [extracellular space] + ATP [cytosol] + H2O [cytosol] => ADP [cytosol] + L-alanyl-L-histidine [cytosol] + H+ [cytosol] + phosphate [cytosol]. L-alanyl-L-histidine transport via ABC system, encoded by (OI1_RS19280 or OI1_RS14855) or (OI1_RS19290 or OI1_RS14845) or (OI1_RS19285 or OI1_RS14860) or (OI1_RS19305 or OI1_RS14840).
- L-alanyl-L-leucine [extracellular space] + ATP [cytosol] + H2O [cytosol] => ADP [cytosol] + L-alanyl-L-leucine [cytosol] + H+ [cytosol] + phosphate [cytosol]. L-alanyl-L-leucine transport via ABC system, encoded by (OI1_RS14855 or OI1_RS19280) or (OI1_RS19290 or OI1_RS14845) or (OI1_RS14860 or OI1_RS19285) or (OI1_RS19305 or OI1_RS14840).
- L-alanine [extracellular space] <=> L-alanine [cytosol]. Transport of Alanine via Pat4, encoded by 1138894.3.1252.peg or 1138894.3.1396.peg or 1138894.3.1753.peg.
- L-alanyl-L-threonine [extracellular space] + ATP [cytosol] + H2O [cytosol] => ADP [cytosol] + L-alanyl-L-threonine [cytosol] + H+ [cytosol] + phosphate [cytosol]. L-alanyl-L-threonine transport via ABC system, encoded by (OI1_RS19280 or OI1_RS14855) or (OI1_RS14845 or OI1_RS19290) or (OI1_RS19285 or OI1_RS14860) or (OI1_RS19305 or OI1_RS14840).
- Arbutin [extracellular space] + Phosphoenolpyruvate [cytosol] => Arbutin 6-phosphate [cytosol] + Pyruvate [cytosol]. arbutin transport via PEP:Pyr PTS, encoded by unknown gene and (OI1_RS11560 or OI1_RS13775 or OI1_RS21260 or OI1_RS16440) and (OI1_RS16440 or OI1_RS13775 or OI1_RS21260 or OI1_RS11560) and (OI1_RS16440 or OI1_RS11560 or OI1_RS13775 or OI1_RS21260) and OI1_RS22110.
- L-arabinose [extracellular space] + ATP [cytosol] + H2O [cytosol] => ADP [cytosol] + L-arabinose [cytosol] + H+ [cytosol] + phosphate [cytosol]. L-arabinose transport via ABC system (EC 3.6.3.17), encoded by (OI1_RS17675 and OI1_RS17680 and OI1_RS17685) or OI1_RS19225 or OI1_RS08070 or OI1_RS08075 or OI1_RS08080.
- L-arabinose [extracellular space] + H+ [extracellular space] <=> L-arabinose [cytosol] + H+ [cytosol]. L-arabinose transport via proton symport, encoded by OI1_RS19600.
- L-arginine [extracellular space] + H+ [extracellular space] => L-arginine [cytosol] + H+ [cytosol]. L arginine transport in via proton symport, no gene assigned.
- L-arginine [extracellular space] + Ornithine [cytosol] <=> L-arginine [cytosol] + Ornithine [extracellular space]. Y+Lat2 Utilized Transport, encoded by 1138894.3.1672.peg or 1138894.3.1763.peg or 1138894.3.2686.peg or 1138894.3.74.peg.
- Arsenobetaine [extracellular space] + ATP [cytosol] + H2O [cytosol] => ADP [cytosol] + Arsenobetaine [cytosol] + H+ [cytosol] + phosphate [cytosol]. arsenobetaine transport in via ABC system, encoded by OI1_RS19780 and OI1_RS19775 and OI1_RS19775.
- ATP [cytosol] + Biotin [extracellular space] + H2O [cytosol] => ADP [cytosol] + Biotin [cytosol] + H+ [cytosol] + phosphate [cytosol]. Biotin transport via ABC system, encoded by 1138894.3.1419_16.peg.
- calcium(2+) [extracellular space] + H+ [cytosol] => calcium(2+) [cytosol] + H+ [extracellular space]. Calcium transport via proton antiport, irreversible, no gene assigned.
- ATP [cytosol] + Cadmium [cytosol] + H2O [cytosol] => ADP [cytosol] + Cadmium [extracellular space] + H+ [cytosol] + phosphate [cytosol]. cadmium transport out via ABC system (EC 3.6.3.3, 3.6.3.46), encoded by OI1_RS11250 or OI1_RS21335 or OI1_RS11255 or OI1_RS21970 or OI1_RS08230 or OI1_RS11280.
- Cadmium [cytosol] + H+ [extracellular space] + potassium [extracellular space] <=> Cadmium [extracellular space] + H+ [cytosol] + potassium [cytosol]. cadmium transport out via antiport, reversible, encoded by OI1_RS22215.
- potassium [extracellular space] <=> potassium [cytosol]. potassium transport via uniport reversible (facilitated diffusion), no gene assigned.
- H+ [extracellular space] + potassium [cytosol] => H+ [cytosol] + potassium [extracellular space]. potassium proton antiporter irreversible, encoded by (OI1_RS12000 or OI1_RS19455) or OI1_RS22235.
- H+ [extracellular space] + potassium [extracellular space] + Zinc [cytosol] <=> H+ [cytosol] + potassium [cytosol] + Zinc [extracellular space]. Zinc transport out via antiport, encoded by OI1_RS22215.
- ATP [cytosol] + H2O [cytosol] + Zinc [extracellular space] => ADP [cytosol] + H+ [cytosol] + phosphate [cytosol] + Zinc [cytosol]. zinc transport via ABC system (EC 3.6.3.5), encoded by OI1_RS18115 and OI1_RS18120 and OI1_RS18110.
- cellobiose [extracellular space] + Phosphoenolpyruvate [cytosol] => 6-Phospho-beta-D-glucosyl-(1,4)-D-glucose [cytosol] + Pyruvate [cytosol]. cellobiose transport via PEPPyr PTS, encoded by ((OI1_RS13980 or OI1_RS17720 or OI1_RS20510) and (OI1_RS22885 or OI1_RS10980 or OI1_RS20515 or OI1_RS21560 or OI1_RS13975 or OI1_RS13995 or OI1_RS19705 or OI1_RS17710 or OI1_RS07190 or OI1_RS07315)) or (OI1_RS20505 or OI1_RS11745 or OI1_RS13985 or OI1_RS17730).
- ATP [cytosol] + L-cysteinylglycine [extracellular space] + H2O [cytosol] => ADP [cytosol] + L-cysteinylglycine [cytosol] + H+ [cytosol] + phosphate [cytosol]. L-cysteinylglycine transport via ABC system, encoded by (OI1_RS14855 or OI1_RS19280) or (OI1_RS19290 or OI1_RS14845) or (OI1_RS19285 or OI1_RS14860) or (OI1_RS19305 or OI1_RS14840).
- ATP [cytosol] + Choline [extracellular space] + H2O [cytosol] => ADP [cytosol] + Choline [cytosol] + H+ [cytosol] + phosphate [cytosol]. choline transport via ABC system, encoded by OI1_RS14400 and OI1_RS14395 and OI1_RS14405 and OI1_RS14390.
- Choline [extracellular space] + H+ [extracellular space] <=> Choline [cytosol] + H+ [cytosol]. choline transport via proton symport, reversible, encoded by OI1_RS18875 or OI1_RS19445.
- ATP [cytosol] + Choline sulfate [extracellular space] + H2O [cytosol] => ADP [cytosol] + Choline sulfate [cytosol] + H+ [cytosol] + phosphate [cytosol]. Choline ABC transport, encoded by OI1_RS14400 and OI1_RS14395 and OI1_RS14405 and OI1_RS14390.
- CO2 [extracellular space] <=> CO2 [cytosol]. CO2 Transporter via Diffusion, no gene assigned.
- Co2+ [cytosol] <=> Co2+ [extracellular space]. cobalt transport in/out via permease (no H+), encoded by OI1_RS20385.
- ATP [cytosol] + L-Carnitine [extracellular space] + H2O [cytosol] => ADP [cytosol] + L-Carnitine [cytosol] + H+ [cytosol] + phosphate [cytosol]. L-carnitine transport via ABC system, encoded by OI1_RS14395 and OI1_RS14400 and OI1_RS14405 and OI1_RS14390.
- ATP [cytosol] + crotonobetaine [extracellular space] + H2O [cytosol] => ADP [cytosol] + crotonobetaine [cytosol] + H+ [cytosol] + phosphate [cytosol]. Crotono-betaine ABC transport, encoded by OI1_RS19780 and OI1_RS19775 and OI1_RS19775.
- D-alanine [extracellular space] + H+ [extracellular space] <=> D-alanine [cytosol] + H+ [cytosol]. D-Alanine Transport via Proton Symport, encoded by (OI1_RS13920 or OI1_RS14590) or (unknown gene and (OI1_RS13920 or OI1_RS14590)).
- ATP [cytosol] + Gemcitabine [extracellular space] + H2O [cytosol] => ADP [cytosol] + Gemcitabine [cytosol] + H+ [cytosol] + phosphate [cytosol]. Gemcitabine (2,2-difluorodeoxycytidine) Purine nucleoside ABC transporter, no gene assigned.
- 2,2-Difluorodeoxyuridine [cytosol] => 2,2-Difluorodeoxyuridine [extracellular space]. 2,2-Difluorodeoxyuridine export, no gene assigned.
- L-dopa [extracellular space] + Dopamine [cytosol] <=> L-dopa [cytosol] + Dopamine [extracellular space]. L-Dopa/Dopamine antiport, encoded by 1138894.3.1188.peg or 1138894.3.1253.peg.
- L-dopa [extracellular space] + Dopamine [cytosol] + H+ [cytosol] + Sodium [extracellular space] <=> L-dopa [cytosol] + Dopamine [extracellular space] + H+ [extracellular space] + Sodium [cytosol]. L-Dopa/Dopamine antiport via Na+ and proton, encoded by 1138894.3.1187.peg.
- ATP [cytosol] + 2-deoxy-D-ribose [extracellular space] + H2O [cytosol] => ADP [cytosol] + 2-deoxy-D-ribose [cytosol] + H+ [cytosol] + phosphate [cytosol]. Deoxyribose transport via ABC system, encoded by unknown gene and OI1_RS13430 and unknown genes.
- H+ [extracellular space] + D-serine [extracellular space] <=> H+ [cytosol] + D-serine [cytosol]. d_Serine transport via proton symport, encoded by OI1_RS14590 or OI1_RS13920.
- H+ [extracellular space] + D-lactate [extracellular space] <=> H+ [cytosol] + D-lactate [cytosol]. D-Lactate Transport via Proton Symport, no gene assigned.
- Ethanol [extracellular space] + H+ [extracellular space] <=> Ethanol [cytosol] + H+ [cytosol]. ethanol reversible transport via proton symport, no gene assigned.
- ATP [cytosol] + Fe2+ [extracellular space] + H2O [cytosol] => ADP [cytosol] + Fe2+ [cytosol] + H+ [cytosol] + phosphate [cytosol]. iron (II) transport via ABC system, encoded by OI1_RS19795.
- ATP [cytosol] + Fe3+ [extracellular space] + H2O [cytosol] => ADP [cytosol] + Fe3+ [cytosol] + H+ [cytosol] + phosphate [cytosol]. iron (III) transport via ABC system (EC 3.6.3.30), no gene assigned.
- ATP [cytosol] + Ferrichrome [extracellular space] + H2O [cytosol] => ADP [cytosol] + Ferrichrome [cytosol] + H+ [cytosol] + phosphate [cytosol]. Ferrichrome transport via ABC module, encoded by OI1_RS14790 and OI1_RS14805 and OI1_RS14795.
- Formate [extracellular space] + H+ [extracellular space] <=> Formate [cytosol] + H+ [cytosol]. formate transport in via proton symport, encoded by OI1_RS14685.
- D-Fructose [extracellular space] + Phosphoenolpyruvate [cytosol] => D-Fructose 1-phosphate [cytosol] + Pyruvate [cytosol]. D-fructose transport via PEP:Pyr PTS, encoded by (OI1_RS16915 or OI1_RS09905) and unknown gene and (OI1_RS09905 or OI1_RS16915) and OI1_RS22110 and (OI1_RS16910 or OI1_RS16915 or OI1_RS09905).
- D-Fructose [extracellular space] <=> D-Fructose [cytosol]. Transport of D-Fructose via Uniport, no gene assigned.
- galactitol [extracellular space] + Phosphoenolpyruvate [cytosol] => Galactitol 1-phosphate [cytosol] + Pyruvate [cytosol]. Galactitol transport via PEP:Pyr PTS, encoded by (OI1_RS21700 or OI1_RS07285) and unknown gene and OI1_RS22110 and (OI1_RS07280 or OI1_RS21695) and OI1_RS21705.
- ATP [cytosol] + D-Galactose [extracellular space] + H2O [cytosol] => ADP [cytosol] + D-Galactose [cytosol] + H+ [cytosol] + phosphate [cytosol]. D-galactose transport via ABC system (EC 3.6.3.17), no gene assigned.
- D-Galactose [extracellular space] <=> D-Galactose [cytosol]. Galactose Transport (Uniport), no gene assigned.
- D-Galactose [extracellular space] + 2 H+ [extracellular space] => D-Galactose [cytosol] + 2 H+ [cytosol]. D-Galactose Transport via Proton Symport, encoded by OI1_RS19600.
- D-Glucosamine [extracellular space] + Phosphoenolpyruvate [cytosol] => D-Glucosamine 6-phosphate [cytosol] + Pyruvate [cytosol]. D-glucosamine transport via PEP:Pyr PTS, encoded by OI1_RS22110 and unknown gene.
- ATP [cytosol] + gamma-butyrobetaine [extracellular space] + H2O [cytosol] => ADP [cytosol] + gamma-butyrobetaine [cytosol] + H+ [cytosol] + phosphate [cytosol]. gbbtn[c] ABC transport, encoded by OI1_RS19775 and OI1_RS19775 and OI1_RS19780.
- ATP [cytosol] + D-glucose [extracellular space] + H2O [cytosol] => ADP [cytosol] + D-glucose [cytosol] + H+ [cytosol] + phosphate [cytosol]. D-glucose transport via ABC system (EC 3.6.3.17), encoded by (OI1_RS17680 and OI1_RS17675 and OI1_RS17685) or OI1_RS19225.
- D-glucose [extracellular space] + Phosphoenolpyruvate [cytosol] => D-Glucose 6-phosphate [cytosol] + Pyruvate [cytosol]. D-glucose transport via PEP:Pyr PTS, encoded by unknown genes and OI1_RS22110) or (OI1_RS13585 and OI1_RS13585).
- ATP [cytosol] + L-glutamine [extracellular space] + H2O [cytosol] => ADP [cytosol] + L-glutamine [cytosol] + H+ [cytosol] + phosphate [cytosol]. L-glutamine transport via ABC system (EC 3.6.3.21), encoded by OI1_RS08400 and unknown gene and OI1_RS10075.
- 4-Aminobutanoate [cytosol] + L-glutamate [extracellular space] <=> 4-Aminobutanoate [extracellular space] + L-glutamate [cytosol]. 4-aminobutyrate/glutamate antiport, encoded by OI1_RS09255.
- ATP [cytosol] + Glycyl-L-asparagine [extracellular space] + H2O [cytosol] => ADP [cytosol] + Glycyl-L-asparagine [cytosol] + H+ [cytosol] + phosphate [cytosol]. Glycyl-L-asparagine transport via ABC system, encoded by (OI1_RS19280 or OI1_RS14855) or (OI1_RS19290 or OI1_RS14845) or (OI1_RS14860 or OI1_RS19285) or (OI1_RS14840 or OI1_RS19305).
- ATP [cytosol] + Glycyl-L-aspartate [extracellular space] + H2O [cytosol] => ADP [cytosol] + Glycyl-L-aspartate [cytosol] + H+ [cytosol] + phosphate [cytosol]. Glycyl-L-aspartate transport via ABC system, encoded by (OI1_RS19280 or OI1_RS14855) or (OI1_RS19290 or OI1_RS14845) or (OI1_RS19285 or OI1_RS14860) or (OI1_RS19305 or OI1_RS14840).
- ATP [cytosol] + glycine betaine [extracellular space] + H2O [cytosol] => ADP [cytosol] + glycine betaine [cytosol] + H+ [cytosol] + phosphate [cytosol]. Glycine betaine transport via ABC system, encoded by (OI1_RS19775 and OI1_RS19780 and OI1_RS19775) or OI1_RS07800 or OI1_RS07795 or OI1_RS19780.
- ATP [cytosol] + Gly-Cys [extracellular space] + H2O [cytosol] => ADP [cytosol] + Gly-Cys [cytosol] + H+ [cytosol] + phosphate [cytosol]. Gly-Cys ABC transporter, encoded by (OI1_RS14855 or OI1_RS19280) or (OI1_RS14845 or OI1_RS19290) or (OI1_RS14860 or OI1_RS19285) or (OI1_RS19305 or OI1_RS14840).
- Glycerol [cytosol] <=> Glycerol [extracellular space]. Glycerol Transport via Channel, encoded by OI1_RS13730 or OI1_RS14730.
- ATP [cytosol] + Glycyl-L-glutamine [extracellular space] + H2O [cytosol] => ADP [cytosol] + Glycyl-L-glutamine [cytosol] + H+ [cytosol] + phosphate [cytosol]. Glycyl-L-glutamine transport via ABC system, encoded by (OI1_RS19280 or OI1_RS14855) or (OI1_RS19290 or OI1_RS14845) or (OI1_RS14860 or OI1_RS19285) or (OI1_RS14840 or OI1_RS19305).
- ATP [cytosol] + Glycyl-L-glutamate [extracellular space] + H2O [cytosol] => ADP [cytosol] + Glycyl-L-glutamate [cytosol] + H+ [cytosol] + phosphate [cytosol]. Glycyl-L-glutamate transport via ABC system, encoded by (OI1_RS14855 or OI1_RS19280) or (OI1_RS19290 or OI1_RS14845) or (OI1_RS14860 or OI1_RS19285) or (OI1_RS14840 or OI1_RS19305).
- Glycylleucine [extracellular space] + H+ [extracellular space] => Glycylleucine [cytosol] + H+ [cytosol]. Transport of Glycylleucine by the Apical Pept1 Amino Acid Transporters, encoded by (OI1_RS19280 or OI1_RS14855) or (OI1_RS14845 or OI1_RS19290) or (OI1_RS14860 or OI1_RS19285) or (OI1_RS14840 or OI1_RS19305).
- ATP [cytosol] + Glycyl-L-methionine [extracellular space] + H2O [cytosol] => ADP [cytosol] + Glycyl-L-methionine [cytosol] + H+ [cytosol] + phosphate [cytosol]. Glycyl-L-methionine transport via ABC system, encoded by (OI1_RS14855 or OI1_RS19280) or (OI1_RS19290 or OI1_RS14845) or (OI1_RS14860 or OI1_RS19285) or (OI1_RS14840 or OI1_RS19305).
- ATP [cytosol] + Glycylphenylalanine [extracellular space] + H2O [cytosol] => ADP [cytosol] + Glycylphenylalanine [cytosol] + H+ [cytosol] + phosphate [cytosol]. Glycyl-L-phenylalanine transport via ABC system, encoded by (OI1_RS19280 or OI1_RS14855) or (OI1_RS19290 or OI1_RS14845) or (OI1_RS19285 or OI1_RS14860) or (OI1_RS19305 or OI1_RS14840).
- ATP [cytosol] + Glycylproline [extracellular space] + H2O [cytosol] => ADP [cytosol] + Glycylproline [cytosol] + H+ [cytosol] + phosphate [cytosol]. Glycyl-L-proline transport via ABC system, encoded by (OI1_RS14855 or OI1_RS19280) or (OI1_RS19290 or OI1_RS14845) or (OI1_RS19285 or OI1_RS14860) or (OI1_RS19305 or OI1_RS14840).
- ATP [cytosol] + Glycyl-L-tyrosine [extracellular space] + H2O [cytosol] => ADP [cytosol] + Glycyl-L-tyrosine [cytosol] + H+ [cytosol] + phosphate [cytosol]. Glycyl-L-tyrosine transport via ABC system, encoded by (OI1_RS19280 or OI1_RS14855) or (OI1_RS19290 or OI1_RS14845) or (OI1_RS14860 or OI1_RS19285) or (OI1_RS19305 or OI1_RS14840).
- Glycine [extracellular space] + H+ [extracellular space] <=> Glycine [cytosol] + H+ [cytosol]. Glycine Reversible Transport via Proton Symport, encoded by 1138894.3.1252_7.peg or 1138894.3.1396_7.peg or 1138894.3.1753_7.peg.
- H2O [extracellular space] <=> H2O [cytosol]. H2O Transport via Diffusion, no gene assigned.
- ATP [cytosol] + H2O [cytosol] + Protoheme [extracellular space] => ADP [cytosol] + H+ [cytosol] + Protoheme [cytosol] + phosphate [cytosol]. Heme transport via ABC system (EC 3.6.3.41), no gene assigned.
- ATP [cytosol] + H2O [cytosol] + Hg2+ [cytosol] => ADP [cytosol] + H+ [cytosol] + Hg2+ [extracellular space] + phosphate [cytosol]. Mercury (Hg+2) ABC transporter, encoded by OI1_RS11280 or OI1_RS08230 or OI1_RS11255 or OI1_RS21970 or OI1_RS21335 or OI1_RS11250.
- L-histidine [cytosol] <=> L-histidine [extracellular space]. Transport of L-Histidine by Y+ Transporter, encoded by 1138894.3.1615_16.peg.
- 4-Amino-5-hydroxymethyl-2-methylpyrimidine [extracellular space] + ATP [cytosol] + H2O [cytosol] => 4-Amino-5-hydroxymethyl-2-methylpyrimidine [cytosol] + ADP [cytosol] + H+ [cytosol] + phosphate [cytosol]. Hydroxymethylpyrimidine transport via ABC, encoded by 1138894.3.382.peg.
- Hypoxanthine [extracellular space] <=> Hypoxanthine [cytosol]. Hypoxanthine Transport, encoded by OI1_RS13795 or OI1_RS21935.
- H+ [extracellular space] + L-isoleucine [extracellular space] <=> H+ [cytosol] + L-isoleucine [cytosol]. L-isoleucine reversible transport via proton symport, encoded by OI1_RS14600 or OI1_RS11500.
- L-isoleucine [extracellular space] + Sodium [extracellular space] => L-isoleucine [cytosol] + Sodium [cytosol]. Transport of L-Isoleucine  via Sodium Symport, encoded by 1138894.3.1398_27.peg.
- H+ [extracellular space] + Lactulose [extracellular space] <=> H+ [cytosol] + Lactulose [cytosol]. Lactulose transport via proton symport, no gene assigned.
- Lactose [extracellular space] + Phosphoenolpyruvate [cytosol] => Lactose 6-phosphate [cytosol] + Pyruvate [cytosol]. Lactose transport via PEP:Pyr PTS (EC 2.8.3.1), encoded by OI1_RS15295 or OI1_RS15300 or OI1_RS15295.
- ATP [cytosol] + H2O [cytosol] + Lactose [extracellular space] => ADP [cytosol] + H+ [cytosol] + Lactose [cytosol] + phosphate [cytosol]. lactose transport via ABC system (import), encoded by unknown gene and OI1_RS16045 and unknown gene.
- H+ [extracellular space] + L-leucine [extracellular space] <=> H+ [cytosol] + L-leucine [cytosol]. L-leucine reversible transport via proton symport, encoded by OI1_RS14600 or OI1_RS11500.
- L-leucine [extracellular space] + Sodium [extracellular space] => L-leucine [cytosol] + Sodium [cytosol]. Transport of L-Leucine via Sodium Symport, encoded by 1138894.3.1398_27.peg.
- H+ [extracellular space] + L-lysine [extracellular space] <=> H+ [cytosol] + L-lysine [cytosol]. L-lysine reversible transport via proton symport, encoded by 1138894.3.1395_25.peg.
- H+ [extracellular space] + L-lactate [extracellular space] <=> H+ [cytosol] + L-lactate [cytosol]. L-Lactate Reversible Transport via Proton Symport, no gene assigned.
- ATP [cytosol] + H2O [cytosol] + Maltohexaose [extracellular space] => ADP [cytosol] + H+ [cytosol] + Maltohexaose [cytosol] + phosphate [cytosol]. maltohexaose transport via ABC system, encoded by (OI1_RS09115 or OI1_RS22620 or OI1_RS22625) or (OI1_RS09110 or OI1_RS19625) or OI1_RS09120.
- ATP [cytosol] + H2O [cytosol] + maltotriose [extracellular space] => ADP [cytosol] + H+ [cytosol] + maltotriose [cytosol] + phosphate [cytosol]. Maltotriose transport via ABC system (EC 3.6.3), encoded by OI1_RS09120 and (OI1_RS22625 or OI1_RS22620 or OI1_RS09115) and unknown gene and (OI1_RS19625 or OI1_RS09110).
- ATP [cytosol] + H2O [cytosol] + Maltose [extracellular space] => ADP [cytosol] + H+ [cytosol] + Maltose [cytosol] + phosphate [cytosol]. maltose transport via ABC system (EC 3.6.3.19), encoded by (OI1_RS17685 and OI1_RS17680 and OI1_RS17675) or OI1_RS19225 or (unknown gene and OI1_RS16045 and unknown gene) or (OI1_RS09120 and (OI1_RS22625 or OI1_RS22620 or OI1_RS09115) and (OI1_RS09110 or OI1_RS19625)).
- Maltose [extracellular space] + Phosphoenolpyruvate [cytosol] => Maltose 6-phosphate [cytosol] + Pyruvate [cytosol]. maltose transport via PEP:Pyr PTS, encoded by unknown gene and OI1_RS13585 and OI1_RS13585 and OI1_RS22110.
- ATP [cytosol] + H2O [cytosol] + mannotriose (beta-1,4) [extracellular space] => ADP [cytosol] + H+ [cytosol] + mannotriose (beta-1,4) [cytosol] + phosphate [cytosol]. mannotriose transport via ABC transporter, no gene assigned.
- ATP [cytosol] + H2O [cytosol] + D-Mannose [extracellular space] => ADP [cytosol] + H+ [cytosol] + D-Mannose [cytosol] + phosphate [cytosol]. mannose transport via ABC transporter, no gene assigned.
- D-Mannose [extracellular space] + Phosphoenolpyruvate [cytosol] => D-Mannose 6-phosphate [cytosol] + Pyruvate [cytosol]. D-mannose transport via PEP:Pyr PTS, encoded by (OI1_RS18435 or OI1_RS21125 or OI1_RS16820 or OI1_RS19175 or OI1_RS20315) or ((OI1_RS18450 or OI1_RS21110 or OI1_RS19190 or OI1_RS20305) and unknown gene and (OI1_RS20305 or OI1_RS19185 or OI1_RS18445 or OI1_RS21115 or OI1_RS16810 or OI1_RS20300) and OI1_RS22110 and (OI1_RS18440 or OI1_RS20310 or OI1_RS16815 or OI1_RS21120 or OI1_RS19180)).
- ATP [cytosol] + H2O [cytosol] + L-methionyl-L-alanine [extracellular space] => ADP [cytosol] + H+ [cytosol] + L-methionyl-L-alanine [cytosol] + phosphate [cytosol]. L-methionyl-L-alanine transport via ABC system, encoded by (OI1_RS19280 or OI1_RS14855) or (OI1_RS14845 or OI1_RS19290) or (OI1_RS14860 or OI1_RS19285) or (OI1_RS19305 or OI1_RS14840).
- ATP [cytosol] + H2O [cytosol] + D-Methionine [extracellular space] => ADP [cytosol] + H+ [cytosol] + D-Methionine [cytosol] + phosphate [cytosol]. D-methionine transport via ABC system, encoded by unknown gene and (OI1_RS16255 or OI1_RS16530) and (OI1_RS16535 or OI1_RS16260).
- ATP [cytosol] + H2O [cytosol] + L-Methionine Sulfoxide [extracellular space] => ADP [cytosol] + H+ [cytosol] + L-Methionine Sulfoxide [cytosol] + phosphate [cytosol]. L-methionine S-oxide transport via ABC system, encoded by (OI1_RS16530 or OI1_RS16255) and (OI1_RS16260 or OI1_RS16535) and unknown gene.
- ATP [cytosol] + H2O [cytosol] + L-methionine-R-sulfoxide [extracellular space] => ADP [cytosol] + H+ [cytosol] + L-methionine-R-sulfoxide [cytosol] + phosphate [cytosol]. L-methionine R-oxide transport via ABC system, encoded by unknown gene and (OI1_RS16255 or OI1_RS16530) and (OI1_RS16535 or OI1_RS16260).
- ATP [cytosol] + H2O [cytosol] + L-methionine [extracellular space] => ADP [cytosol] + H+ [cytosol] + L-methionine [cytosol] + phosphate [cytosol]. L-methionine transport via ABC system, encoded by 1138894.3.1688_23.peg or 1138894.3.1689_24.peg or 1138894.3.1690_25.peg or 1138894.3.1744_23.peg or 1138894.3.1745_24.peg or 1138894.3.1746_25.peg or 1138894.3.2206_23.peg.
- Menaquinone 8 [cytosol] <=> Menaquinone 8 [extracellular space]. Menaquinone Secretion/ Uptake (Menaquinone 8), no gene assigned.
- D-Mannitol [extracellular space] + Phosphoenolpyruvate [cytosol] => D-Mannitol 1-phosphate [cytosol] + Pyruvate [cytosol]. mannitol transport via PEP:Pyr PTS, encoded by (OI1_RS19505 or OI1_RS19480) and (OI1_RS19495 or OI1_RS13855 or OI1_RS19475) and OI1_RS22110 and (OI1_RS19480 or OI1_RS19505) and unknown gene.
- ATP [cytosol] + H2O [cytosol] + Mn2+ [extracellular space] => ADP [cytosol] + H+ [cytosol] + Mn2+ [cytosol] + phosphate [cytosol]. manganese transport via ABC system (EC 3.6.3.35), encoded by (OI1_RS18745 or OI1_RS15910) and unknown gene and (OI1_RS18735 or OI1_RS15915) and (OI1_RS18730 or OI1_RS15920).
- H+ [extracellular space] + Mn2+ [extracellular space] => H+ [cytosol] + Mn2+ [cytosol]. manganese transport in via proton symport, encoded by OI1_RS11585.
- Menaquinone 7 [cytosol] => Menaquinone 7 [extracellular space]. Menaquinone 7 secretion, no gene assigned.
- ATP [cytosol] + H2O [cytosol] + Nicotinate [extracellular space] => ADP [cytosol] + H+ [cytosol] + Nicotinate [cytosol] + phosphate [cytosol]. Nicotinic acid transport in via ABC transporter, encoded by 1138894.3.2271.peg.
- H+ [extracellular space] + Sodium [cytosol] <=> H+ [cytosol] + Sodium [extracellular space]. Sodium Proton Antiporter (H:Na Is 1:1), encoded by (OI1_RS07590 or OI1_RS09200) or ((OI1_RS07590 or OI1_RS09200) and unknown gene).
- Ammonium [extracellular space] <=> Ammonium [cytosol]. Transport of Ammonium ion (EC 3.2.1.18), no gene assigned.
- O2 [extracellular space] => O2 [cytosol]. O2 transport in via diffusion, no gene assigned.
- ATP [cytosol] + H2O [cytosol] + Lead [cytosol] => ADP [cytosol] + H+ [cytosol] + Lead [extracellular space] + phosphate [cytosol]. Lead (Pb+2) ABC transporter, encoded by OI1_RS21970 or OI1_RS11255 or OI1_RS21335 or OI1_RS11280 or OI1_RS08230 or OI1_RS11250.
- ATP [cytosol] + H2O [cytosol] + phosphate [extracellular space] => ADP [cytosol] + H+ [cytosol] + 2 phosphate [cytosol]. phosphate transport via ABC system (EC 3.6.3.27), encoded by (OI1_RS11700 or OI1_RS11150) and OI1_RS11695 and OI1_RS11690 and (OI1_RS11685 or OI1_RS11680).
- ATP [cytosol] + H2O [cytosol] + (R)-Pantothenate [extracellular space] => ADP [cytosol] + H+ [cytosol] + phosphate [cytosol] + (R)-Pantothenate [cytosol]. Pantothenate transport via ECF transporter, encoded by 1138894.3.1796.peg or 1138894.3.319.peg.
- ATP [cytosol] + H2O [cytosol] + L-proline [extracellular space] => ADP [cytosol] + H+ [cytosol] + phosphate [cytosol] + L-proline [cytosol]. L-proline transport via ABC system, encoded by OI1_RS07800 or OI1_RS07795.
- ATP [cytosol] + H2O [cytosol] + Putrescine [extracellular space] => ADP [cytosol] + H+ [cytosol] + phosphate [cytosol] + Putrescine [cytosol]. Putrescine-ABC transport (EC 3.6.3.31), encoded by OI1_RS16785 and OI1_RS16795 and unknown gene and OI1_RS16790 and unknown gene and OI1_RS16780 and unknown gene.
- ATP [cytosol] + H2O [cytosol] + Ubiquinone-8 [extracellular space] => ADP [cytosol] + H+ [cytosol] + phosphate [cytosol] + Ubiquinone-8 [cytosol]. Ubiquinone-8 uptake via ABC transporter, no gene assigned.
- H+ [extracellular space] + Riboflavin [extracellular space] <=> H+ [cytosol] + Riboflavin [cytosol]. riboflavin transport in via proton symport reversible, encoded by OI1_RS07490.
- ATP [cytosol] + H2O [cytosol] + Riboflavin [extracellular space] => ADP [cytosol] + H+ [cytosol] + phosphate [cytosol] + Riboflavin [cytosol]. Riboflavin Transport (ATP Dependent), encoded by 1138894.3.71.peg.
- Phosphoenolpyruvate [cytosol] + Salicin [extracellular space] => Pyruvate [cytosol] + Salicin 6-phosphate [cytosol]. salicin transport via PEP:Pyr PTS, encoded by unknown gene and (OI1_RS11560 or OI1_RS21260 or OI1_RS13775 or OI1_RS16440) and (OI1_RS11560 or OI1_RS21260 or OI1_RS13775 or OI1_RS16440) and (OI1_RS16440 or OI1_RS11560 or OI1_RS13775 or OI1_RS21260) and OI1_RS22110.
- Phosphoenolpyruvate [cytosol] + D-glucitol [extracellular space] => Pyruvate [cytosol] + D-Sorbitol 6-phosphate [cytosol]. D sorbitol transport via PEPPyr PTS, encoded by unknown gene and (OI1_RS19555 or OI1_RS09515) and OI1_RS09530 and OI1_RS09525 and OI1_RS22110.
- H+ [extracellular space] + L-serine [extracellular space] <=> H+ [cytosol] + L-serine [cytosol]. L-serine reversible transport via proton symport, encoded by OI1_RS13920 or OI1_RS14590.
- ATP [cytosol] + H2O [cytosol] + Siroheme [extracellular space] => ADP [cytosol] + H+ [cytosol] + phosphate [cytosol] + Siroheme [cytosol]. Siroheme transport via ABC system, no gene assigned.
- H+ [extracellular space] + sulfate [extracellular space] <=> H+ [cytosol] + sulfate [cytosol]. sulfate transport in via proton symport, encoded by OI1_RS17100.
- ATP [cytosol] + H2O [cytosol] + Spermidine [extracellular space] => ADP [cytosol] + H+ [cytosol] + phosphate [cytosol] + Spermidine [cytosol]. spermidine transport via ABC system (EC 3.6.3.31), encoded by unknown genes and OI1_RS16780 and OI1_RS16785 and unknown gene and OI1_RS16795 and OI1_RS16790.
- ATP [cytosol] + H2O [cytosol] + Stachyose [extracellular space] => ADP [cytosol] + H+ [cytosol] + phosphate [cytosol] + Stachyose [cytosol]. stachyose transport via ABC system (import), no gene assigned.
- H+ [extracellular space] + Succinate [extracellular space] <=> H+ [cytosol] + Succinate [cytosol]. succinate transport via proton symport, no gene assigned.
- Phosphoenolpyruvate [cytosol] + Sucrose [extracellular space] => Pyruvate [cytosol] + Sucrose 6-phosphate [cytosol]. sucrose transport via PEP:Pyr PTS (EC 2.7.1.69), encoded by (OI1_RS21635 or OI1_RS16595) and (OI1_RS21635 or OI1_RS16595) and OI1_RS22110 and unknown gene.
- ATP [cytosol] + H2O [cytosol] + Thiamin [extracellular space] => ADP [cytosol] + H+ [cytosol] + phosphate [cytosol] + Thiamin [cytosol]. thiamine transport via ABC system, encoded by 1138894.3.138_24.peg or 1138894.3.139_23.peg or 1138894.3.140_25.peg.
- H+ [extracellular space] + L-threonine [extracellular space] <=> H+ [cytosol] + L-threonine [cytosol]. L-threonine reversible transport via proton symport, no gene assigned.
- Phosphoenolpyruvate [cytosol] + Trehalose [extracellular space] => Pyruvate [cytosol] + alpha,alpha-Trehalose 6-phosphate [cytosol]. trehalose transport via PEP:Pyr PTS (EC 2.7.1.69), encoded by OI1_RS14645 and unknown gene and OI1_RS14645 and OI1_RS22110.
- H+ [extracellular space] + L-tryptophan [extracellular space] <=> H+ [cytosol] + L-tryptophan [cytosol]. L-tryptophan reversible transport via proton symport, no gene assigned.
- H+ [extracellular space] + Tyramine [extracellular space] <=> H+ [cytosol] + Tyramine [cytosol]. Tyramine transport in via proton symport reversible, no gene assigned.
- H+ [extracellular space] + L-tyrosine [extracellular space] <=> H+ [cytosol] + L-tyrosine [cytosol]. L-tyrosine reversible transport via proton symport, encoded by 1138894.3.1188.peg or 1138894.3.1253.peg.
- H+ [extracellular space] + uracil [extracellular space] => H+ [cytosol] + uracil [cytosol]. uracil transport in via proton symport, encoded by OI1_RS08715.
- H+ [extracellular space] + L-valine [extracellular space] <=> H+ [cytosol] + L-valine [cytosol]. L-valine reversible transport via proton symport, encoded by OI1_RS14600 or OI1_RS11500.
- Sodium [extracellular space] + L-valine [extracellular space] => Sodium [cytosol] + L-valine [cytosol]. L-Valine Transport in via Sodium Symport, encoded by 1138894.3.1398_27.peg.
- H+ [extracellular space] + Xanthine [extracellular space] => H+ [cytosol] + Xanthine [cytosol]. xanthine transport in via proton symport, encoded by 1138894.3.173.peg.
- aldehydo-D-xylose [extracellular space] <=> aldehydo-D-xylose [cytosol]. D-Xylose Reversible Transport, encoded by OI1_RS19600.
- Chloride [extracellular space] <=> Chloride [cytosol]. Major Facilitator(MFS) TCDB:2.A.1.14.6, encoded by OI1_RS11350.
- 7-Aminoclonazepam [extracellular space] <=> 7-Aminoclonazepam [cytosol]. 7-Aminoclonazepam transport, reversible, hypothetical reaction, no gene assigned.
- 7-Amino Nitrozepam [extracellular space] <=> 7-Amino Nitrozepam [cytosol]. 7-Amino Nitrozepam transport, reversible, hypothetical reaction, no gene assigned.
- Chloramphenicol [extracellular space] <=> Chloramphenicol [cytosol]. Chloramphenicol transport, reversible, hypothetical reaction, no gene assigned.
- Clonazepam [extracellular space] <=> Clonazepam [cytosol]. Clonazepam transport, reversible, hypothetical reaction, no gene assigned.
- 1,4-Dihydroxy-2-naphthoate [extracellular space] <=> 1,4-Dihydroxy-2-naphthoate [cytosol]. Transport of 1,4-Dihydroxy-2-naphthoate, hypothetical reaction, no gene assigned.
- Nitrosochloramphenicol [extracellular space] <=> Nitrosochloramphenicol [cytosol]. Nitrosochloramphenicol transport, reversible, hypothetical reaction, no gene assigned.
- Nitrazepam, Benzalin, Neozepam [extracellular space] <=> Nitrazepam, Benzalin, Neozepam [cytosol]. Nitrazepam transport, reversible, hypothetical reaction, no gene assigned.
- ATP [cytosol] + Cu2+ [extracellular space] + H2O [cytosol] => ADP [cytosol] + Cu2+ [cytosol] + H+ [cytosol] + phosphate [cytosol]. Copper transport via ABC system (EC 3.6.3.4), encoded by OI1_RS11250 or OI1_RS21970 or OI1_RS11255 or OI1_RS21335 or OI1_RS21320 or OI1_RS11280 or OI1_RS08230.
- ATP [cytosol] + Cu2+ [cytosol] + H2O [cytosol] => ADP [cytosol] + Cu2+ [extracellular space] + H+ [cytosol] + phosphate [cytosol]. Copper export via ATPase (EC 3.6.3, 3.6.3.4), encoded by OI1_RS11250 or OI1_RS21970 or OI1_RS11255 or OI1_RS21335 or OI1_RS21320 or OI1_RS11280 or OI1_RS08230.
- ATP [cytosol] + Folate [cytosol] + H2O [cytosol] => ADP [cytosol] + Folate [extracellular space] + H+ [cytosol] + phosphate [cytosol]. Folate Transport by ABCa11, encoded by 1138894.3.104_25.peg or 1138894.3.1460_26.peg or 1138894.3.1461_27.peg or 1138894.3.1462_27.peg or 1138894.3.2268_25.peg.
- Folate [extracellular space] + H+ [extracellular space] <=> Folate [cytosol] + H+ [cytosol]. Folate Transport via Proton Symport, no gene assigned.
- ATP [cytosol] + H2O [cytosol] + magnesium [extracellular space] => ADP [cytosol] + H+ [cytosol] + magnesium [cytosol] + phosphate [cytosol]. magnesium transport via ABC system (EC 3.6.3.2), no gene assigned.
- magnesium [cytosol] <=> magnesium [extracellular space]. magnesium transport in/out via permease (no H+), encoded by OI1_RS20385.
- ATP [cytosol] + H2O [cytosol] + D-ribose [cytosol] => ADP [cytosol] + H+ [cytosol] + phosphate [cytosol] + D-ribose [extracellular space]. D-ribose transport out via ABC system, encoded by unknown gene and OI1_RS13430 and unknown genes.
- ATP [cytosol] + H2O [cytosol] + D-ribose [extracellular space] => ADP [cytosol] + H+ [cytosol] + phosphate [cytosol] + D-ribose [cytosol]. D-ribose transport via ABC system (EC 3.6.3.17), encoded by unknown genes and OI1_RS13430.

Genes: OI1_RS07175, OI1_RS21590, OI1_RS18320, OI1_RS22110, 1138894.3.396_58.peg, OI1_RS14855, OI1_RS19280, OI1_RS14845, OI1_RS19290, OI1_RS14860, OI1_RS19285, OI1_RS19305, OI1_RS14840, 1138894.3.1252.peg, 1138894.3.1396.peg, 1138894.3.1753.peg, OI1_RS11560, OI1_RS13775, OI1_RS21260, OI1_RS16440, OI1_RS17675, OI1_RS17680, OI1_RS17685, OI1_RS19225, OI1_RS08070, OI1_RS08075, OI1_RS08080, OI1_RS19600, OI1_RS19780, OI1_RS19775, 1138894.3.1419_16.peg, OI1_RS11250, OI1_RS21335, OI1_RS11255, OI1_RS21970, OI1_RS08230, OI1_RS11280, OI1_RS22215, OI1_RS13980, OI1_RS17720, OI1_RS20510, OI1_RS22885, OI1_RS10980, OI1_RS20515, OI1_RS21560, OI1_RS13975, OI1_RS13995, OI1_RS19705, OI1_RS17710, OI1_RS07190, OI1_RS07315, OI1_RS20505, OI1_RS11745, OI1_RS13985, OI1_RS17730, OI1_RS14400, OI1_RS14395, OI1_RS14405, OI1_RS14390, OI1_RS18875, OI1_RS19445, OI1_RS20385, OI1_RS21320, OI1_RS13920, OI1_RS14590, 1138894.3.1188.peg, 1138894.3.1253.peg, 1138894.3.1187.peg, OI1_RS13430, OI1_RS19795, OI1_RS14790, OI1_RS14805, OI1_RS14795, 1138894.3.104_25.peg, 1138894.3.1460_26.peg, 1138894.3.1461_27.peg, 1138894.3.1462_27.peg, 1138894.3.2268_25.peg, OI1_RS14685, OI1_RS16915, OI1_RS09905, OI1_RS16910, OI1_RS21700, OI1_RS07285, OI1_RS07280, OI1_RS21695, OI1_RS21705, OI1_RS13585, OI1_RS08400, OI1_RS10075, OI1_RS09255, OI1_RS07800, OI1_RS07795, OI1_RS13730, OI1_RS14730, 1138894.3.1252_7.peg, 1138894.3.1396_7.peg, 1138894.3.1753_7.peg, 1138894.3.1615_16.peg, 1138894.3.382.peg, OI1_RS13795, OI1_RS21935, OI1_RS14600, OI1_RS11500, 1138894.3.1398_27.peg, OI1_RS12000, OI1_RS19455, OI1_RS22235, OI1_RS15295, OI1_RS15300, OI1_RS16045, 1138894.3.1395_25.peg, OI1_RS09115, OI1_RS22620, OI1_RS22625, OI1_RS09110, OI1_RS19625, OI1_RS09120, OI1_RS18435, OI1_RS21125, OI1_RS16820, OI1_RS19175, OI1_RS20315, OI1_RS18450, OI1_RS21110, OI1_RS19190, OI1_RS20305, OI1_RS19185, OI1_RS18445, OI1_RS21115, OI1_RS16810, OI1_RS20300, OI1_RS18440, OI1_RS20310, OI1_RS16815, OI1_RS21120, OI1_RS19180, OI1_RS16255, OI1_RS16530, OI1_RS16535, OI1_RS16260, 1138894.3.1688_23.peg, 1138894.3.1689_24.peg, 1138894.3.1690_25.peg, 1138894.3.1744_23.peg, 1138894.3.1745_24.peg, 1138894.3.1746_25.peg, 1138894.3.2206_23.peg, OI1_RS19505, OI1_RS19480, OI1_RS19495, OI1_RS13855, OI1_RS19475, OI1_RS18745, OI1_RS15910, OI1_RS18735, OI1_RS15915, OI1_RS18730, OI1_RS15920, OI1_RS11585, 1138894.3.2271.peg, OI1_RS07590, OI1_RS09200, OI1_RS11700, OI1_RS11150, OI1_RS11695, OI1_RS11690, OI1_RS11685, OI1_RS11680, 1138894.3.1796.peg, 1138894.3.319.peg, OI1_RS16785, OI1_RS16795, OI1_RS16790, OI1_RS16780, OI1_RS07490, 1138894.3.71.peg, OI1_RS19555, OI1_RS09515, OI1_RS09530, OI1_RS09525, OI1_RS17100, OI1_RS21635, OI1_RS16595, 1138894.3.138_24.peg, 1138894.3.139_23.peg, 1138894.3.140_25.peg, OI1_RS14645, OI1_RS08715, 1138894.3.173.peg, OI1_RS18115, OI1_RS18120, OI1_RS18110, 1138894.3.1672.peg, 1138894.3.1763.peg, 1138894.3.2686.peg, 1138894.3.74.peg, OI1_RS11350